# Cardiolipin Biosynthesis CL(18:2(9Z,12Z)/20:2(11Z,14Z)/18:2(9Z,12Z)/18:0) (SMP0217992)

Organism: Homo sapiens
Category: Metabolic

## Description
Cardiolipin (CL) is an important component of the inner mitochondrial membrane where it constitutes about 20% of the total lipid composition. It is essential for the optimal function of numerous enzymes that are involved in mitochondrial energy metabolism (Wikipedia). Cardiolipin biosynthesis occurs mainly in the mitochondria, but there also exists an alternative synthesis route for CDP-diacylglycerol that takes place in the endoplasmic reticulum. This second route may supplement this pathway. All membrane-localized enzymes are coloured dark green in the image. First, dihydroxyacetone phosphate (or glycerone phosphate) from glycolysis is used by the cytosolic enzyme glycerol-3-phosphate dehydrogenase [NAD(+)] to synthesize sn-glycerol 3-phosphate. Second, the mitochondrial outer membrane enzyme glycerol-3-phosphate acyltransferase esterifies an acyl-group to the sn-1 position of sn-glycerol 3-phosphate to form 1-acyl-sn-glycerol 3-phosphate (lysophosphatidic acid or LPA). Third, the enzyme 1-acyl-sn-glycerol-3-phosphate acyltransferase converts LPA into phosphatidic acid (PA or 1,2-diacyl-sn-glycerol 3-phosphate) by esterifying an acyl-group to the sn-2 position of the glycerol backbone. PA is then transferred to the inner mitochondrial membrane to continue cardiolipin synthesis. Fourth, magnesium-dependent phosphatidate cytidylyltransferase catalyzes the conversion of PA into CDP-diacylglycerol. Fifth, CDP-diacylglycerol--glycerol-3-phosphate 3-phosphatidyltransferase synthesizes phosphatidylglycerophosphate (PGP). Sixth, phosphatidylglycerophosphatase and protein-tyrosine phosphatase dephosphorylates PGP to form phosphatidylglycerol (PG). Last, cardiolipin synthase catalyzes the synthesis of cardiolipin by transferring a phosphatidyl group from a second CDP-diacylglycerol to PG. It requires a divalent metal cation cofactor.

## References
PMID 16678169, PMID 21173190, PMID 22409430, PMID 18238778, PMID 24549054, PMID 7772607, PMID 14702039, PMID 17974005